One subsystem of Liners_draftGEM_v4 (V-Varga/Vaginomics__GEMs_MCMM), a genome-scale metabolic model of an organism or community that the file does not name: 15 reactions and 21 genes.

1. UTP alpha D glucose 1 phosphate uridylyltransferase, EC 2.7.7.64, 2.7.7.9
   UTP + D Glucose 1 phosphate <-> Diphosphate + UDP_glucose  (system)
   Genes: GYK47_01370 or Liners_WP_006730203.1
   Note: Included by getKEGGModelForOrganism (without HMMs)

2. UDP glucose 4 epimerase, EC 5.1.3.2
   UDP_glucose <-> UDP alpha D galactose  (system)
   Genes: GYK47_03625 or Liners_WP_164785742.1
   Note: Included by getKEGGModelForOrganism (without HMMs)

3. sucrose_glucohydrolase, EC 3.2.1.10, 3.2.1.20, 3.2.1.26, 3.2.1.48
   H2O + Sucrose <-> D_Glucose + D_Fructose  (system)
   Genes: GYK47_04330 or GYK47_05070 or Liners_WP_006729061.1 or Liners_WP_164785677.1 or Liners_WP_164785720.1
   Note: Included by getKEGGModelForOrganism (without HMMs)

4. alpha D Glucose 1 phosphate 1 6 phosphomutase, EC 5.4.2.2, 5.4.2.5
   D Glucose 1 phosphate <-> alpha D Glucose 6 phosphate  (system)
   Genes: GYK47_00225 or Liners_WP_164785878.1
   Note: Included by getKEGGModelForOrganism (without HMMs)

5. protein N pi phosphohistidine lactose 6 phosphotransferase, EC 2.7.1.207
   Protein N pi phospho L histidine + Lactose <-> Protein_histidine + Lactose 6 phosphate  (system)
   Genes: Liners_WP_164785721.1
   Note: Included by getKEGGModelForOrganism (using HMMs)

6. protein N pi phosphohistidine galactitol 1 phosphotransferase, EC 2.7.1.200
   Protein N pi phospho L histidine + Galactitol <-> Protein_histidine + Galactitol 1 phosphate  (system)
   Genes: Liners_WP_006731505.1
   Note: Included by getKEGGModelForOrganism (using HMMs)

7. protein N pi phosphohistidine N acetyl D galactosamine 6 phosphotransferase, EC 2.7.1.-
   Protein N pi phospho L histidine + N Acetyl D galactosamine <-> Protein_histidine + N Acetyl D galactosamine 6 phosphate  (system)
   Genes: Liners_WP_006730120.1
   Note: Included by getKEGGModelForOrganism (using HMMs)

8. N acetyl D galactosamine 6 phosphate amidohydrolase, EC 3.5.1.25
   H2O + N Acetyl D galactosamine 6 phosphate <-> Acetate + D Galactosamine 6 phosphate  (system)
   Genes: Liners_WP_164785961.1
   Note: Included by getKEGGModelForOrganism (using HMMs)

9. Lactose 6 phosphate 6 phosphogalactohydrolase, EC 3.2.1.85
   H2O + Lactose 6 phosphate <-> beta D Glucose + D Galactose 6 phosphate  (system)
   Genes: Liners_WP_164785722.1
   Note: Included by getKEGGModelForOrganism (using HMMs)

10. D Galactose 6 phosphate ketol isomerase, EC 5.3.1.26
   D Galactose 6 phosphate <-> D Tagatose 6 phosphate  (system)
   Genes: Liners_WP_006728936.1 or Liners_WP_006728937.1
   Note: Included by getKEGGModelForOrganism (using HMMs)

11. ATP D tagatose 6 phosphate 1 phosphotransferase, EC 2.7.1.11, 2.7.1.144, 2.7.1.56
   ATP + D Tagatose 6 phosphate <-> ADP + D Tagatose 1 6 bisphosphate  (system)
   Genes: GYK47_02250 or Liners_WP_006730888.1
   Note: Included by getKEGGModelForOrganism (without HMMs)

12. CTP D tagatose 6 phosphate 1 phosphotransferase, EC 2.7.1.11
   CTP + D Tagatose 6 phosphate <-> CDP + D Tagatose 1 6 bisphosphate  (system)
   Genes: GYK47_02250 or Liners_WP_006730888.1
   Note: Included by getKEGGModelForOrganism (without HMMs)

13. UTP D tagatose 6 phosphate 1 phosphotransferase, EC 2.7.1.11
   UTP + D Tagatose 6 phosphate <-> UDP + D Tagatose 1 6 bisphosphate  (system)
   Genes: GYK47_02250 or Liners_WP_006730888.1
   Note: Included by getKEGGModelForOrganism (without HMMs)

14. ITP D tagatose 6 phosphate 1 phosphotransferase, EC 2.7.1.11
   ITP + D Tagatose 6 phosphate <-> IDP + D Tagatose 1 6 bisphosphate  (system)
   Genes: GYK47_02250 or Liners_WP_006730888.1
   Note: Included by getKEGGModelForOrganism (without HMMs)

15. D tagatose 1 6 bisphosphate D glyceraldehyde 3 phosphate lyase glycerone phosphate forming, EC 4.1.2.40
   D Tagatose 1 6 bisphosphate <-> Glycerone_phosphate + D Glyceraldehyde 3 phosphate  (system)
   Genes: Liners_WP_006728939.1
   Note: Included by getKEGGModelForOrganism (using HMMs)

Subsystem: Galactose metabolism